Psychrobacter_sp_S18_bc14_testmultiplegenomes (TheMEMOLab/SalmonMicrobialGenomeAtlas_SMGA): Propanoate metabolism
Organism: an organism or community that the file does not name
9 reactions and 17 genes.
The model file names no subsystems; reactions are grouped by the subsystem or pathway that their identifiers have in BiGG, VMH, KEGG or MetaCyc, so a group may be only a fragment of its pathway.

1. 2S 3R 3 hydroxybutane 1 2 3 tricarboxylate pyruvate lyase succinate forming, EC 4.1.3.30
   Methylisocitrate <-> Pyruvate + Succinate  (cytosol)
   Genes: Psychrobacter_sp._S18_bc14__testmultiplegenomes.RAST.CDS.596

2. Propanoate CoA ligase ADP forming, EC 6.2.1.13
   ATP + Coenzyme A + Propionate (n-C3:0) -> ADP + Phosphate + Propanoyl-CoA  (cytosol)
   Genes: Psychrobacter_sp._S18_bc14__testmultiplegenomes.RAST.CDS.371

3. propanoyl CoA phosphate propanoyltransferase, EC 2.3.1.-, 2.3.1.222, 2.3.1.8
   Phosphate + Propanoyl-CoA <-> Coenzyme A + Propanoyl phosphate  (cytosol)
   Genes: Psychrobacter_sp._S18_bc14__testmultiplegenomes.RAST.CDS.2693 or Psychrobacter_sp._S18_bc14__testmultiplegenomes.RAST.CDS.2695 or Psychrobacter_sp._S18_bc14__testmultiplegenomes.RAST.CDS.2694 or Psychrobacter_sp._S18_bc14__testmultiplegenomes.RAST.CDS.2692 or Psychrobacter_sp._S18_bc14__testmultiplegenomes.RAST.CDS.2696

4. propanoyl CoA oxaloacetate C propanoyltransferase thioester hydrolysing 1 carboxyethyl forming, EC 2.3.3.5, 4.1.3.31
   H2O + Oxaloacetate + Propanoyl-CoA -> H+ + Coenzyme A + 2-Methylcitrate  (cytosol)
   Genes: Psychrobacter_sp._S18_bc14__testmultiplegenomes.RAST.CDS.598

5. 2 Hydroxybutane 1 2 3 tricarboxylate hydro lyase, EC 4.2.1.79
   2-Methylcitrate <-> H2O + Cis-2-Methylaconitate  (cytosol)
   Genes: Psychrobacter_sp._S18_bc14__testmultiplegenomes.RAST.CDS.613 or Psychrobacter_sp._S18_bc14__testmultiplegenomes.RAST.CDS.612

6. 2S 3R 3 Hydroxybutane 1 2 3 tricarboxylate hydro lyase, EC 4.2.1.99
   Methylisocitrate <-> H2O + Cis-2-Methylaconitate  (cytosol)
   Genes: Psychrobacter_sp._S18_bc14__testmultiplegenomes.RAST.CDS.36

7. Propionyladenylate CoA propionyltransferase, EC 6.2.1.1, 6.2.1.17
   Coenzyme A + Propinol adenylate -> H+ + AMP + Propanoyl-CoA  (cytosol)
   Genes: Psychrobacter_sp._S18_bc14__testmultiplegenomes.RAST.CDS.2667 or Psychrobacter_sp._S18_bc14__testmultiplegenomes.RAST.CDS.2668 or Psychrobacter_sp._S18_bc14__testmultiplegenomes.RAST.CDS.2669

8. Propane 1 3 diol NAD plus 1 oxidoreductase, EC 1.1.1.1, 1.1.1.202
   H+ + Nicotinamide adenine dinucleotide - reduced + Propanal <-> Nicotinamide adenine dinucleotide + 1-Propanol  (cytosol)
   Genes: Psychrobacter_sp._S18_bc14__testmultiplegenomes.RAST.CDS.506 or Psychrobacter_sp._S18_bc14__testmultiplegenomes.RAST.CDS.224

9. R02528, EC 1.1.1.-
   H+ + Nicotinamide adenine dinucleotide phosphate - reduced + Methylglyoxal <-> Nicotinamide adenine dinucleotide phosphate + Acetol cytosol  (cytosol)
   Genes: Psychrobacter_sp._S18_bc14__testmultiplegenomes.RAST.CDS.352